Glycerophospholipid metabolism in Desulfuromonas soudanensis
Subsystem of KBase model GCF_001278055.1, a genome-scale metabolic model of Desulfuromonas soudanensis. It holds 62 reactions and 17 genes.
The model file names no subsystems; reactions are grouped by the subsystem or pathway that their identifiers have in BiGG, VMH, KEGG or MetaCyc, so a group may be only a fragment of its pathway.

1. diacylglycerol kinase (n-C14:1), EC 2.7.1.107
   ATP + 1,2-Diacyl-sn-glycerol ditetradec-7-enoyl ⇌ ADP + 1,2-ditetradec-7-enoyl-sn-glycerol 3-phosphate  (cytosol)
   Genes: DSOUD_RS08080

2. CDP-diacylglycerol synthetase (n-C14:1), EC 2.7.7.41
   CTP + 1,2-ditetradec-7-enoyl-sn-glycerol 3-phosphate ⇌ PPi + H+ + CDP-1,2-ditetradec-7-enoylglycerol  (cytosol)
   Genes: DSOUD_RS06565

3. Phosphatidylglycerol synthase (n-C14:1), EC 2.7.8.5
   Glycerol-3-phosphate + CDP-1,2-ditetradec-7-enoylglycerol ⇌ CMP + Phosphatidylglycerophosphate ditetradec-7-enoyl  (cytosol)
   Genes: DSOUD_RS08375 and DSOUD_RS08745

4. phosphatidylglycerol phosphate phosphatase (n-C14:1), EC 3.1.3.27
   H2O + Phosphatidylglycerophosphate ditetradec-7-enoyl → Phosphate + H+ + Phosphatidylglycerol ditetradec-7-enoyl  (cytosol)
   Genes: DSOUD_RS04595

5. Phosphatidylserine syntase (n-C14:1), EC 2.7.8.8
   L-Serine + CDP-1,2-ditetradec-7-enoylglycerol → CMP + 2 H+ + phosphatidylserine ditetradec-7-enoyl  (cytosol)
   Genes: DSOUD_RS04930 and DSOUD_RS06610

6. Phosphatidylserine decarboxylase (n-C14:1), EC 4.1.1.65
   2 H+ + phosphatidylserine ditetradec-7-enoyl ⇌ CO2 + phosphatidylethanolamine ditetradec-7-enoyl  (cytosol)
   Genes: DSOUD_RS06605

7. Glycerophosphodiester phosphodiesterase (Glycerophosphoglycerol), EC 3.1.4.46
   H2O + Glycerophosphoglycerol → H+ + Glycerol-3-phosphate + Glycerol  (cytosol)
   Genes: DSOUD_RS13215 and DSOUD_RS10780

8. sn-Glycerol-3-phosphate:NADP+ 2-oxidoreductase, EC 1.1.1.94
   NADP + Glycerol-3-phosphate ⇌ NADPH + H+ + Glycerone-phosphate  (cytosol)
   Genes: DSOUD_RS00040

9. sn-Glycerol-3-phosphate:NAD+ 2-oxidoreductase, EC 1.1.1.8, 1.1.1.94
   NAD + Glycerol-3-phosphate ⇌ NADH + H+ + Glycerone-phosphate  (cytosol)
   Genes: DSOUD_RS00040

10. sn-Glycerol-3-phosphate:(acceptor) 2-oxidoreductase, EC 1.1.5.3, 1.1.99.5
   FAD + H+ + Glycerol-3-phosphate ⇌ Glycerone-phosphate + FADH2  (cytosol)
   Genes: DSOUD_RS16630

11. glycerol-3-phosphate acyltransferase (C18:0), EC 2.3.1.15
   H+ + Glycerol-3-phosphate + Octadecanoyl-ACP → ACP + 1-octadecanoyl-sn-glycerol 3-phosphate  (cytosol)
   Genes: DSOUD_RS09965 and DSOUD_RS02120

12. 1-octadecanoyl-sn-glycerol 3-phosphate O-acyltransferase (n-C18:0), EC 2.3.1.51
   2 H+ + Octadecanoyl-ACP + 1-octadecanoyl-sn-glycerol 3-phosphate → ACP + 1,2-dioctadecanoyl-sn-glycerol 3-phosphate  (cytosol)
   Genes: DSOUD_RS04640 and DSOUD_RS09355 and DSOUD_RS06000

13. CDP-diacylglycerol synthetase (n-C18:0), EC 2.7.7.41
   CTP + 1,2-dioctadecanoyl-sn-glycerol 3-phosphate ⇌ PPi + H+ + CDP-1,2-dioctadecanoylglycerol  (cytosol)
   Genes: DSOUD_RS06565

14. Phosphatidylserine syntase (n-C18:0), EC 2.7.8.8
   L-Serine + CDP-1,2-dioctadecanoylglycerol → CMP + 2 H+ + phosphatidylserine dioctadecanoyl  (cytosol)
   Genes: DSOUD_RS04930 and DSOUD_RS06610

15. Phosphatidylserine decarboxylase (n-C18:0), EC 4.1.1.65
   2 H+ + phosphatidylserine dioctadecanoyl ⇌ CO2 + phosphatidylethanolamine dioctadecanoyl  (cytosol)
   Genes: DSOUD_RS06605

16. Phosphatidylglycerol synthase (n-C18:0), EC 2.7.8.5
   Glycerol-3-phosphate + CDP-1,2-dioctadecanoylglycerol ⇌ CMP + Phosphatidylglycerophosphate dioctadecanoyl  (cytosol)
   Genes: DSOUD_RS08375 and DSOUD_RS08745

17. phosphatidylglycerol phosphate phosphatase (n-C18:0), EC 3.1.3.27
   H2O + Phosphatidylglycerophosphate dioctadecanoyl → Phosphate + H+ + Phosphatidylglycerol dioctadecanoyl  (cytosol)
   Genes: DSOUD_RS04595

18. diacylglycerol kinase (n-C18:0), EC 2.7.1.107
   ATP + 1,2-Diacyl-sn-glycerol dioctadecanoyl ⇌ ADP + 1,2-dioctadecanoyl-sn-glycerol 3-phosphate  (cytosol)
   Genes: DSOUD_RS08080

19. Phosphatidylglycerol synthase (n-C16:0), EC 2.7.8.5
   Glycerol-3-phosphate + CDP-1,2-dihexadecanoylglycerol ⇌ CMP + Phosphatidylglycerophosphate dihexadecanoyl  (cytosol)
   Genes: DSOUD_RS08375 and DSOUD_RS08745

20. phosphatidylglycerol phosphate phosphatase (n-C16:0), EC 3.1.3.27
   H2O + Phosphatidylglycerophosphate dihexadecanoyl → Phosphate + H+ + Phosphatidylglycerol dihexadecanoyl  (cytosol)
   Genes: DSOUD_RS04595

21. Phosphatidylglycerol synthase (n-C18:1), EC 2.7.8.5
   Glycerol-3-phosphate + CDP-1,2-dioctadec-11-enoylglycerol ⇌ CMP + Phosphatidylglycerophosphate dioctadec-11-enoyl  (cytosol)
   Genes: DSOUD_RS08375 and DSOUD_RS08745

22. phosphatidylglycerol phosphate phosphatase (n-C18:1), EC 3.1.3.27
   H2O + Phosphatidylglycerophosphate dioctadec-11-enoyl → Phosphate + H+ + Phosphatidylglycerol dioctadec-11-enoyl  (cytosol)
   Genes: DSOUD_RS04595

23. glycerol-3-phosphate acyltransferase (C12:0), EC 2.3.1.15
   Glycerol-3-phosphate + Dodecanoyl-ACP → ACP + 1-dodecanoyl-sn-glycerol 3-phosphate  (cytosol)
   Genes: DSOUD_RS09965 and DSOUD_RS02120

24. 1-tetradecanoyl-sn-glycerol 3-phosphate O-acyltransferase (n-C12:0), EC 2.3.1.51
   H+ + Dodecanoyl-ACP + 1-dodecanoyl-sn-glycerol 3-phosphate → ACP + 1,2-didodecanoyl-sn-glycerol 3-phosphate  (cytosol)
   Genes: DSOUD_RS09355 and DSOUD_RS04640 and DSOUD_RS06000

25. CDP-diacylglycerol synthetase (n-C12:0), EC 2.7.7.41
   CTP + 1,2-didodecanoyl-sn-glycerol 3-phosphate ⇌ PPi + H+ + CDP-1,2-didodecanoylglycerol  (cytosol)
   Genes: DSOUD_RS06565

26. Phosphatidylserine syntase (n-C12:0), EC 2.7.8.8
   L-Serine + CDP-1,2-didodecanoylglycerol → CMP + 2 H+ + phosphatidylserine didodecanoyl  (cytosol)
   Genes: DSOUD_RS04930 and DSOUD_RS06610

27. Phosphatidylserine decarboxylase (n-C12:0), EC 4.1.1.65
   2 H+ + phosphatidylserine didodecanoyl ⇌ CO2 + phosphatidylethanolamine didodecanoyl  (cytosol)
   Genes: DSOUD_RS06605

28. Phosphatidylglycerol synthase (n-C12:0), EC 2.7.8.5
   Glycerol-3-phosphate + CDP-1,2-didodecanoylglycerol ⇌ CMP + Phosphatidylglycerophosphate didodecanoyl  (cytosol)
   Genes: DSOUD_RS08375 and DSOUD_RS08745

29. phosphatidylglycerol phosphate phosphatase (n-C14:0), EC 3.1.3.27
   H2O + Phosphatidylglycerophosphate didodecanoyl → Phosphate + H+ + Phosphatidylglycerol didodecanoyl  (cytosol)
   Genes: DSOUD_RS04595

30. diacylglycerol kinase (n-C12:0), EC 2.7.1.107
   ATP + 1,2-Diacyl-sn-glycerol didodecanoyl ⇌ ADP + 1,2-didodecanoyl-sn-glycerol 3-phosphate  (cytosol)
   Genes: DSOUD_RS08080

31. glycerol-3-phosphate acyltransferase (C14:0), EC 2.3.1.15
   Glycerol-3-phosphate + Myristoyl-ACP → ACP + 1-tetradecanoyl-sn-glycerol 3-phosphate  (cytosol)
   Genes: DSOUD_RS09965 and DSOUD_RS02120

32. 1-tetradecanoyl-sn-glycerol 3-phosphate O-acyltransferase (n-C14:0), EC 2.3.1.51
   H+ + Myristoyl-ACP + 1-tetradecanoyl-sn-glycerol 3-phosphate → ACP + 1,2-ditetradecanoyl-sn-glycerol 3-phosphate  (cytosol)
   Genes: DSOUD_RS04640 and DSOUD_RS09355 and DSOUD_RS06000

33. CDP-diacylglycerol synthetase (n-C14:0), EC 2.7.7.41
   CTP + 1,2-ditetradecanoyl-sn-glycerol 3-phosphate ⇌ PPi + H+ + CDP-1,2-ditetradecanoylglycerol  (cytosol)
   Genes: DSOUD_RS06565

34. Phosphatidylserine syntase (n-C14:0), EC 2.7.8.8
   L-Serine + CDP-1,2-ditetradecanoylglycerol → CMP + 2 H+ + phosphatidylserine ditetradecanoyl  (cytosol)
   Genes: DSOUD_RS04930 and DSOUD_RS06610

35. Phosphatidylserine decarboxylase (n-C14:0), EC 4.1.1.65
   2 H+ + phosphatidylserine ditetradecanoyl ⇌ CO2 + phosphatidylethanolamine ditetradecanoyl  (cytosol)
   Genes: DSOUD_RS06605

36. Phosphatidylglycerol synthase (n-C14:0), EC 2.7.8.5
   Glycerol-3-phosphate + CDP-1,2-ditetradecanoylglycerol ⇌ CMP + Phosphatidylglycerophosphate ditetradecanoyl  (cytosol)
   Genes: DSOUD_RS08375 and DSOUD_RS08745

37. phosphatidylglycerol phosphate phosphatase (n-C14:0), EC 3.1.3.27
   H2O + Phosphatidylglycerophosphate ditetradecanoyl → Phosphate + H+ + Phosphatidylglycerol ditetradecanoyl  (cytosol)
   Genes: DSOUD_RS04595

38. diacylglycerol kinase (n-C14:0), EC 2.7.1.107
   ATP + 1,2-Diacyl-sn-glycerol ditetradecanoyl ⇌ ADP + 1,2-ditetradecanoyl-sn-glycerol 3-phosphate  (cytosol)
   Genes: DSOUD_RS08080

39. glycerol-3-phosphate acyltransferase (C18:1), EC 2.3.1.15
   2 H+ + Glycerol-3-phosphate + Octadecenoyl-ACP → ACP + 1-octadec-11-enoyl-sn-glycerol 3-phosphate  (cytosol)
   Genes: DSOUD_RS09965 and DSOUD_RS02120

40. 1-octadec-7-enoyl-sn-glycerol 3-phosphate O-acyltransferase (n-C18:1), EC 2.3.1.51
   H+ + Octadecenoyl-ACP + 1-octadec-11-enoyl-sn-glycerol 3-phosphate → ACP + 1,2-dioctadec-11-enoyl-sn-glycerol 3-phosphate  (cytosol)
   Genes: DSOUD_RS09355 and DSOUD_RS04640 and DSOUD_RS06000

41. diacylglycerol kinase (n-C18:1), EC 2.7.1.107
   ATP + 1,2-Diacyl-sn-glycerol dioctadec-11-enoyl ⇌ ADP + 1,2-dioctadec-11-enoyl-sn-glycerol 3-phosphate  (cytosol)
   Genes: DSOUD_RS08080

42. CDP-diacylglycerol synthetase (n-C18:1), EC 2.7.7.41
   CTP + 1,2-dioctadec-11-enoyl-sn-glycerol 3-phosphate ⇌ PPi + H+ + CDP-1,2-dioctadec-11-enoylglycerol  (cytosol)
   Genes: DSOUD_RS06565

43. Phosphatidylserine syntase (n-C18:1), EC 2.7.8.8
   L-Serine + CDP-1,2-dioctadec-11-enoylglycerol → CMP + 2 H+ + phosphatidylserine dioctadec-11-enoyl  (cytosol)
   Genes: DSOUD_RS04930 and DSOUD_RS06610

44. Phosphatidylserine decarboxylase (n-C18:1), EC 4.1.1.65
   2 H+ + phosphatidylserine dioctadec-11-enoyl ⇌ CO2 + phosphatidylethanolamine dioctadec-11-enoyl  (cytosol)
   Genes: DSOUD_RS06605

45. glycerol-3-phosphate acyltransferase (C14:1), EC 2.3.1.15
   2 H+ + Glycerol-3-phosphate + Tetradecenoyl-ACP → ACP + 1-tetradec-7-enoyl-sn-glycerol 3-phosphate  (cytosol)
   Genes: DSOUD_RS09965 and DSOUD_RS02120

46. 1-tetradec-7-enoyl-sn-glycerol 3-phosphate O-acyltransferase (n-C14:1), EC 2.3.1.51
   H+ + Tetradecenoyl-ACP + 1-tetradec-7-enoyl-sn-glycerol 3-phosphate → ACP + 1,2-ditetradec-7-enoyl-sn-glycerol 3-phosphate  (cytosol)
   Genes: DSOUD_RS04640 and DSOUD_RS09355 and DSOUD_RS06000

47. glycerol-3-phosphate acyltransferase (C16:1), EC 2.3.1.15
   2 H+ + Glycerol-3-phosphate + Hexadecenoyl-ACP → ACP + 1-hexadec-9-enoyl-sn-glycerol 3-phosphate  (cytosol)
   Genes: DSOUD_RS09965 and DSOUD_RS02120

48. 1-hexadec-7-enoyl-sn-glycerol 3-phosphate O-acyltransferase (n-C16:1), EC 2.3.1.51
   H+ + Hexadecenoyl-ACP + 1-hexadec-9-enoyl-sn-glycerol 3-phosphate → ACP + 1,2-dihexadec-9-enoyl-sn-glycerol 3-phosphate  (cytosol)
   Genes: DSOUD_RS09355 and DSOUD_RS04640 and DSOUD_RS06000

49. CDP-diacylglycerol synthetase (n-C16:1), EC 2.7.7.41
   CTP + 1,2-dihexadec-9-enoyl-sn-glycerol 3-phosphate ⇌ PPi + H+ + CDP-1,2-dihexadec-9-enoylglycerol  (cytosol)
   Genes: DSOUD_RS06565

50. Phosphatidylserine syntase (n-C16:1), EC 2.7.8.8
   L-Serine + CDP-1,2-dihexadec-9-enoylglycerol → CMP + 2 H+ + phosphatidylserine dihexadec-9-enoyl  (cytosol)
   Genes: DSOUD_RS04930 and DSOUD_RS06610

51. Phosphatidylserine decarboxylase (n-C16:1), EC 4.1.1.65
   2 H+ + phosphatidylserine dihexadec-9-enoyl ⇌ CO2 + phosphatidylethanolamine dihexadec-9enoyl  (cytosol)
   Genes: DSOUD_RS06605

52. Phosphatidylglycerol synthase (n-C16:1), EC 2.7.8.5
   Glycerol-3-phosphate + CDP-1,2-dihexadec-9-enoylglycerol ⇌ CMP + Phosphatidylglycerophosphate dihexadec-9-enoyl  (cytosol)
   Genes: DSOUD_RS08375 and DSOUD_RS08745

53. phosphatidylglycerol phosphate phosphatase (n-C16:1), EC 3.1.3.27
   H2O + Phosphatidylglycerophosphate dihexadec-9-enoyl → Phosphate + H+ + Phosphatidylglycerol dihexadec-9-enoyl  (cytosol)
   Genes: DSOUD_RS04595

54. diacylglycerol kinase (n-C16:1), EC 2.7.1.107
   ATP + 1,2-Diacyl-sn-glycerol dihexadec-9-enoyl ⇌ ADP + 1,2-dihexadec-9-enoyl-sn-glycerol 3-phosphate  (cytosol)
   Genes: DSOUD_RS08080

55. glycerol-3-phosphate acyltransferase (C16:0), EC 2.3.1.15
   2 H+ + Glycerol-3-phosphate + Palmitoyl-ACP → ACP + 1-hexadecanoyl-sn-glycerol 3-phosphate  (cytosol)
   Genes: DSOUD_RS09965 and DSOUD_RS02120

56. 1-hexadecanoyl-sn-glycerol 3-phosphate O-acyltransferase (n-C16:0), EC 2.3.1.51
   H+ + Palmitoyl-ACP + 1-hexadecanoyl-sn-glycerol 3-phosphate → ACP + 1,2-dihexadecanoyl-sn-glycerol 3-phosphate  (cytosol)
   Genes: DSOUD_RS09355 and DSOUD_RS04640 and DSOUD_RS06000

57. diacylglycerol kinase (n-C16:0), EC 2.7.1.107
   ATP + 1,2-Diacyl-sn-glycerol dihexadecanoyl ⇌ ADP + 1,2-dihexadecanoyl-sn-glycerol 3-phosphate  (cytosol)
   Genes: DSOUD_RS08080

58. CDP-diacylglycerol synthetase (n-C16:0), EC 2.7.7.41
   CTP + 1,2-dihexadecanoyl-sn-glycerol 3-phosphate ⇌ PPi + H+ + CDP-1,2-dihexadecanoylglycerol  (cytosol)
   Genes: DSOUD_RS06565

59. Phosphatidylserine syntase (n-C16:0), EC 2.7.8.8
   L-Serine + CDP-1,2-dihexadecanoylglycerol → CMP + 2 H+ + phosphatidylserine dihexadecanoyl  (cytosol)
   Genes: DSOUD_RS04930 and DSOUD_RS06610

60. Phosphatidylserine decarboxylase (n-C16:0), EC 4.1.1.65
   2 H+ + phosphatidylserine dihexadecanoyl ⇌ CO2 + phosphatidylethanolamine dihexadecanoyl  (cytosol)
   Genes: DSOUD_RS06605

61. sn-Glycero-3-phosphocholine glycerophosphohydrolase, EC 3.1.4.2, 3.1.4.46
   H2O + Glycerophosphocholine → H+ + Glycerol-3-phosphate + Choline  (cytosol)
   Genes: DSOUD_RS13215 and DSOUD_RS10780

62. sn-Glycero-3-phosphoethanolamine glycerophosphohydrolase, EC 3.1.4.2, 3.1.4.46
   H2O + Glycerophosphoethanolamine → H+ + Glycerol-3-phosphate + Aminoethanol  (cytosol)
   Genes: DSOUD_RS13215 and DSOUD_RS10780

Genes: DSOUD_RS04640, DSOUD_RS09355, DSOUD_RS06000, DSOUD_RS08080, DSOUD_RS06565, DSOUD_RS04930, DSOUD_RS06610, DSOUD_RS13215, DSOUD_RS10780, DSOUD_RS06605, DSOUD_RS04595, DSOUD_RS00040, DSOUD_RS09965, DSOUD_RS02120, DSOUD_RS08375, DSOUD_RS08745, DSOUD_RS16630